Pathway: Nucleotide metabolism - Halosimplex pelagicum
KEGG pathway hpel01232
Organism: Halosimplex pelagicum (Prokaryotes > Archaea > Methanobacteriota > Halosimplex)
Genes are placed on KEGG's reference pathway by orthology. The organism may not use every step.
Class: Pathway map

## Deoxyribonucleotide biosynthesis, ADP/GDP/CDP/UDP => dATP/dGTP/dCTP/dUTP (module M00053, complete in this genome)
(1) ADP => dADP. dADP + Thioredoxin disulfide + H2O <=> Thioredoxin + ADP (R02017, EC 1.17.4.1). Catalysed by ribonucleoside-diphosphate reductase alpha chain: HZS54_08035, HZS54_11295, HZS54_14850; ribonucleoside-diphosphate reductase beta chain: HZS54_08040.
(2) dADP <=> dATP. ATP + dADP <=> ADP + dATP (R01137, EC 2.7.4.6). Catalysed by nucleoside-diphosphate kinase: ndk (HZS54_22435).
(3) New starting compound: GDP => dGDP. dGDP + Thioredoxin disulfide + H2O <=> GDP + Thioredoxin (R02019, EC 1.17.4.1). Catalysed by ribonucleoside-diphosphate reductase alpha chain: HZS54_08035, HZS54_11295, HZS54_14850; ribonucleoside-diphosphate reductase beta chain: HZS54_08040.
(4) dGDP <=> dGTP. ATP + dGDP <=> ADP + dGTP (R01857, EC 2.7.4.6). Catalysed by nucleoside-diphosphate kinase: ndk.
(5) New starting compound: CDP => dCDP. dCDP + Thioredoxin disulfide + H2O <=> Thioredoxin + CDP (R02024, EC 1.17.4.1). Catalysed by ribonucleoside-diphosphate reductase alpha chain: HZS54_08035, HZS54_11295, HZS54_14850; ribonucleoside-diphosphate reductase beta chain: HZS54_08040.
(6) dCDP <=> dCTP. ATP + dCDP <=> ADP + dCTP (R02326, EC 2.7.4.6). Catalysed by nucleoside-diphosphate kinase: ndk.
(7) New starting compound: UDP <=> dUDP. dUDP + Thioredoxin disulfide + H2O <=> Thioredoxin + UDP (R02018, EC 1.17.4.1). Catalysed by ribonucleoside-diphosphate reductase alpha chain: HZS54_08035, HZS54_11295, HZS54_14850; ribonucleoside-diphosphate reductase beta chain: HZS54_08040.
(8) dUDP <=> dUTP. ATP + dUDP <=> ADP + dUTP (R02331, EC 2.7.4.6). Catalysed by nucleoside-diphosphate kinase: ndk.

## Pyrimidine deoxyribonucleotide biosynthesis, UDP => dTTP (module M00938, complete in this genome)
(1) UDP <=> dUDP. Reaction R02018 (HZS54_08035, HZS54_11295, HZS54_14850, HZS54_08040), as in step 7 of module M00053.
(2) dUDP <=> dUTP. Reaction R02331 (ndk), as in step 8 of module M00053.
(3) dUTP => dUMP. dUTP + H2O <=> dUMP + Diphosphate (R02100, EC 3.6.1.23). Catalysed by dUTP diphosphatase: HZS54_00485.
(4) dUMP => dTMP. dUMP + 5,10-Methylenetetrahydrofolate <=> Dihydrofolate + dTMP (R02101, EC 2.1.1.45). Catalysed by thymidylate synthase: thyA (HZS54_02890), thyA (HZS54_11070).
(5) dTMP => dTDP. ATP + dTMP <=> ADP + dTDP (R02094, EC 2.7.4.9). Catalysed by dTMP kinase: HZS54_02385, HZS54_07985.
(6) dTDP <=> dTTP. ATP + dTDP <=> ADP + dTTP (R02093, EC 2.7.4.6). Catalysed by nucleoside-diphosphate kinase: ndk.

## Pyrimidine ribonucleotide biosynthesis, UMP => UDP/UTP,CDP/CTP (module M00052, complete in this genome)
(1) UMP <=> UDP. ATP + UMP <=> ADP + UDP (R00158, EC 2.7.4.22). Catalysed by uridylate kinase: HZS54_05320.
(2) UDP <=> UTP. ATP + UDP <=> ADP + UTP (R00156, EC 2.7.4.6). Catalysed by nucleoside-diphosphate kinase: ndk.
(3) UTP => CTP. ATP + UTP + Ammonia <=> ADP + Orthophosphate + CTP (R00571, EC 6.3.4.2). Catalysed by CTP synthase: pyrG (HZS54_17400). Alternatively: ATP + UTP + L-Glutamine + H2O <=> ADP + Orthophosphate + CTP + L-Glutamate (R00573, EC 6.3.4.2). Catalysed by CTP synthase: pyrG.
(4) CTP <=> CDP. ATP + CDP <=> ADP + CTP (R00570, EC 2.7.4.6). Catalysed by nucleoside-diphosphate kinase: ndk.

## Adenine ribonucleotide biosynthesis, IMP => ADP,ATP (module M00049, complete in this genome)
(1) IMP => N6-(1,2-Dicarboxyethyl)-AMP. GTP + IMP + L-Aspartate <=> GDP + Orthophosphate + N6-(1,2-Dicarboxyethyl)-AMP (R01135, EC 6.3.4.4). Catalysed by adenylosuccinate synthase: HZS54_14260.
(2) N6-(1,2-Dicarboxyethyl)-AMP => AMP. N6-(1,2-Dicarboxyethyl)-AMP <=> Fumarate + AMP (R01083, EC 4.3.2.2). Catalysed by adenylosuccinate lyase: purB (HZS54_09330).
(3) AMP <=> ADP. ATP + AMP <=> 2 ADP (R00127, EC 2.7.4.3). Catalysed by adenylate kinase: HZS54_16870; adenylate kinase: HZS54_18335.
(4) ADP <=> ATP. ATP + NDP <=> ADP + Nucleoside triphosphate (R00331, EC 2.7.4.6). Catalysed by nucleoside-diphosphate kinase: ndk.

## Guanine ribonucleotide biosynthesis, IMP => GDP,GTP (module M00050, partly present)
(1) IMP => Xanthosine 5'-phosphate. IMP + NAD+ + H2O <=> Xanthosine 5'-phosphate + NADH + H+ (R01130, EC 1.1.1.205). Catalysed by IMP dehydrogenase: guaB (HZS54_17835), HZS54_24085.
(2) Xanthosine 5'-phosphate => GMP. ATP + Xanthosine 5'-phosphate + Ammonia <=> AMP + Diphosphate + GMP (R01230, EC 6.3.5.2). Catalysed by GMP synthase (glutamine-hydrolysing): HZS54_01810, guaA (HZS54_17395). Alternatively: ATP + Xanthosine 5'-phosphate + L-Glutamine + H2O <=> AMP + Diphosphate + GMP + L-Glutamate (R01231, EC 6.3.5.2). Catalysed by GMP synthase (glutamine-hydrolysing): HZS54_01810, guaA.
(3) GMP <=> GDP. Reaction R00332. No gene is listed for this step.
(4) GDP <=> GTP. ATP + GDP <=> ADP + GTP (R00330, EC 2.7.4.6). Catalysed by nucleoside-diphosphate kinase: ndk.

## Further reactions
- IMP => Inosine. IMP + H2O <=> Inosine + Orthophosphate (R01126, EC 3.1.3.5). Catalysed by 5'/3'-nucleotidase: surE (HZS54_19005); 5'-nucleotidase / UDP-sugar diphosphatase: HZS54_18780.
- AMP => Adenosine. AMP + H2O <=> Adenosine + Orthophosphate (R00183, EC 3.1.3.5). Catalysed by 5'/3'-nucleotidase: surE; 5'-nucleotidase / UDP-sugar diphosphatase: HZS54_18780.
- GMP => Guanosine. GMP + H2O <=> Guanosine + Orthophosphate (R01227, EC 3.1.3.5). Catalysed by 5'/3'-nucleotidase: surE; 5'-nucleotidase / UDP-sugar diphosphatase: HZS54_18780.
- Guanosine <=> Guanine. Guanosine + Orthophosphate <=> Guanine + alpha-D-Ribose 1-phosphate (R02147, EC 2.4.2.15). Catalysed by guanosine phosphorylase: HZS54_01490.
- Adenine <=> AMP. AMP + Diphosphate <=> Adenine + 5-Phospho-alpha-D-ribose 1-diphosphate (R00190, EC 2.4.2.7). Catalysed by adenine phosphoribosyltransferase: HZS54_15720, HZS54_23080.
- dGMP => Deoxyguanosine. dGMP + H2O <=> Deoxyguanosine + Orthophosphate (R01968, EC 3.1.3.5). Catalysed by 5'/3'-nucleotidase: surE; 5'-nucleotidase / UDP-sugar diphosphatase: HZS54_18780.
- Uracil => UMP. UMP + Diphosphate <=> Uracil + 5-Phospho-alpha-D-ribose 1-diphosphate (R00966, EC 2.4.2.9). Catalysed by uracil phosphoribosyltransferase: upp (HZS54_08020).
- UMP => Uridine. UMP + H2O <=> Uridine + Orthophosphate (R00963, EC 3.1.3.5, 3.1.3.-). Catalysed by 5'/3'-nucleotidase: surE; pyrimidine 5'-nucleotidase: HZS54_09570; 5'-nucleotidase / UDP-sugar diphosphatase: HZS54_18780.
- Uridine <=> Uracil. Uridine + Orthophosphate <=> Uracil + alpha-D-Ribose 1-phosphate (R01876, EC 2.4.2.3). Catalysed by uridine phosphorylase: HZS54_20650.
- CMP => Cytidine. CMP + H2O <=> Cytidine + Orthophosphate (R00511, EC 3.1.3.5, 3.1.3.-). Catalysed by 5'/3'-nucleotidase: surE; pyrimidine 5'-nucleotidase: HZS54_09570; 5'-nucleotidase / UDP-sugar diphosphatase: HZS54_18780.
- CMP <=> CDP. ATP + CMP <=> ADP + CDP (R00512, EC 2.7.4.25). Catalysed by CMP/dCMP kinase: HZS54_16885.
- Cytidine => Uridine. Cytidine + H2O <=> Uridine + Ammonia (R01878, EC 3.5.4.5). Catalysed by cytidine deaminase: cdd (HZS54_20645).
- dUMP => dUDP. ATP + dUMP <=> ADP + dUDP (R02098, EC 2.7.4.9). Catalysed by dTMP kinase: HZS54_02385, HZS54_07985.
- dUMP => Deoxyuridine. dUMP + H2O <=> Deoxyuridine + Orthophosphate (R02102, EC 3.1.3.5, 3.1.3.-). Catalysed by 5'/3'-nucleotidase: surE; pyrimidine 5'-nucleotidase: HZS54_09570; 5'-nucleotidase / UDP-sugar diphosphatase: HZS54_18780.
- dCMP => Deoxycytidine. dCMP + H2O <=> Deoxycytidine + Orthophosphate (R01664, EC 3.1.3.5, 3.1.3.-). Catalysed by 5'/3'-nucleotidase: surE; pyrimidine 5'-nucleotidase: HZS54_09570; 5'-nucleotidase / UDP-sugar diphosphatase: HZS54_18780.
- dCMP <=> dCDP. ATP + dCMP <=> ADP + dCDP (R01665, EC 2.7.4.25). Catalysed by CMP/dCMP kinase: HZS54_16885.
- Deoxycytidine => Deoxyuridine. Deoxycytidine + H2O <=> Deoxyuridine + Ammonia (R02485, EC 3.5.4.5). Catalysed by cytidine deaminase: cdd.
- dCTP => dUTP. dCTP + H2O <=> dUTP + Ammonia (R02325, EC 3.5.4.13). Catalysed by dCTP deaminase: HZS54_09670, HZS54_11735.
- dTMP => Thymidine. dTMP + H2O <=> Thymidine + Orthophosphate (R01569, EC 3.1.3.5, 3.1.3.-). Catalysed by 5'/3'-nucleotidase: surE; pyrimidine 5'-nucleotidase: HZS54_09570; 5'-nucleotidase / UDP-sugar diphosphatase: HZS54_18780.
- Xanthosine 5'-phosphate => Xanthosine. Xanthosine 5'-phosphate + H2O <=> Xanthosine + Orthophosphate (R02719, EC 3.1.3.5). Catalysed by 5'/3'-nucleotidase: surE; 5'-nucleotidase / UDP-sugar diphosphatase: HZS54_18780.
- XTP => Xanthosine 5'-phosphate. XTP + H2O <=> Xanthosine 5'-phosphate + Diphosphate (R02720, EC 3.6.1.66). Catalysed by XTP/dITP diphosphohydrolase: HZS54_00080.
- dIDP <=> dITP. ATP + dIDP <=> ADP + dITP (R03530, EC 2.7.4.6). Catalysed by nucleoside-diphosphate kinase: ndk.
- dITP => 2'-Deoxyinosine 5'-phosphate. dITP + H2O <=> 2'-Deoxyinosine 5'-phosphate + Diphosphate (R03531, EC 3.6.1.66). Catalysed by XTP/dITP diphosphohydrolase: HZS54_00080.
- 2'-Deoxyinosine 5'-phosphate => Deoxyinosine. 2'-Deoxyinosine 5'-phosphate + H2O <=> Deoxyinosine + Orthophosphate (R12958, EC 3.1.3.5). Catalysed by 5'/3'-nucleotidase: surE; 5'-nucleotidase / UDP-sugar diphosphatase: HZS54_18780.
- XTP => XDP. XTP + H2O <=> XDP + Orthophosphate (R12589, EC 3.6.1.73). Catalysed by inosine/xanthosine triphosphatase: yjjX (HZS54_13450).
- ITP => IDP. ITP + H2O <=> IDP + Orthophosphate (R00719, EC 3.6.1.73). Catalysed by inosine/xanthosine triphosphatase: yjjX.
- IDP <=> ITP. ATP + IDP <=> ADP + ITP (R00722, EC 2.7.4.6). Catalysed by nucleoside-diphosphate kinase: ndk.
- dAMP <=> dADP. ATP + dAMP <=> ADP + dADP (R01547, EC 2.7.4.3). Catalysed by adenylate kinase: HZS54_16870; adenylate kinase: HZS54_18335.
- dAMP => Deoxyadenosine. dAMP + H2O <=> Deoxyadenosine + Orthophosphate (R02088, EC 3.1.3.5). Catalysed by 5'/3'-nucleotidase: surE; 5'-nucleotidase / UDP-sugar diphosphatase: HZS54_18780.

## Modules complete in this genome
- Adenine ribonucleotide biosynthesis, IMP => ADP,ATP (M00049)
- Pyrimidine ribonucleotide biosynthesis, UMP => UDP/UTP,CDP/CTP (M00052)
- Deoxyribonucleotide biosynthesis, ADP/GDP/CDP/UDP => dATP/dGTP/dCTP/dUTP (M00053)
- Pyrimidine deoxyribonucleotide biosynthesis, UDP => dTTP (M00938)
